GCA_002925905.1 (dienerlab/2026_strain_course): L-lysine biosynthesis I
Organism: an organism or community that the file does not name
10 reactions and 18 genes.

reaction | equation | compartment | EC | gene rule | PMID
ATP:L-aspartate 4-phosphotransferase | ATP + L-Aspartate <-> ADP + 4-Phospho-L-aspartate | cytosol | 2.7.2.4 | PRDB01000001_1_354 or PRDB01000001_1_520 or PRDB01000001_1_951 | -
L-Aspartate-4-semialdehyde:NADP+ oxidoreductase (phosphorylating) | Phosphate + NADP + L-Aspartate4-semialdehyde <-> H+ + NADPH + 4-Phospho-L-aspartate | cytosol | 1.2.1.11 | PRDB01000002_1_36 or PRDB01000004_1_427 or PRDB01000009_1_50 | -
L-Aspartate-4-semialdehyde hydro-lyase (adding pyruvate and cyclizing) | Pyruvate + L-Aspartate4-semialdehyde -> H2O + H+ + (2S,4S)-4-Hydroxy-2,3,4,5-tetrahydrodipicolinate | cytosol | 4.3.3.7 | PRDB01000014_1_130 | -
2,3,4,5-Tetrahydrodipicolinate:NAD+ oxidoreductase | H+ + NADH + (2S,4S)-4-Hydroxy-2,3,4,5-tetrahydrodipicolinate -> H2O + NAD + tetrahydrodipicolinate | cytosol | 1.17.1.8 | PRDB01000001_1_999 | -
Succinyl-CoA:2,3,4,5-tetrahydropyridine-2,6-dicarboxylate N-succinyltransferase | H2O + Succinyl-CoA + tetrahydrodipicolinate -> CoA + N-Succinyl-L-2-amino-6-oxopimelate | cytosol | 2.3.1.117 | PRDB01000001_1_1147 | -
N-Succinyl-L-2,6-diaminoheptanedioate:2-oxoglutarate amino-transferase | 2-Oxoglutarate + N-Succinyl-L-2,6-diaminopimelate <-> L-Glutamate + N-Succinyl-L-2-amino-6-oxopimelate | cytosol | 2.6.1.17 | PRDB01000004_1_130 or PRDB01000004_1_386 or PRDB01000004_1_455 or PRDB01000008_1_122 or PRDB01000017_1_59 or PRDB01000021_1_95 | -
2,3,4,5-Tetrahydrodipicolinate:NADP+ oxidoreductase | H+ + NADPH + (2S,4S)-4-Hydroxy-2,3,4,5-tetrahydrodipicolinate -> H2O + NADP + tetrahydrodipicolinate | cytosol | 1.17.1.8 | PRDB01000001_1_999 | -
N-Succinyl-LL-2,6-diaminoheptanedioate amidohydrolase | H2O + N-Succinyl-L-2,6-diaminopimelate -> Succinate + LL-2,6-Diaminopimelate | cytosol | 3.5.1.18 | PRDB01000014_1_138 | -
LL-2,6-Diaminoheptanedioate 2-epimerase | LL-2,6-Diaminopimelate <-> meso-2,6-Diaminopimelate | cytosol | 5.1.1.7 | PRDB01000001_1_421 | -
meso-2,6-diaminoheptanedioate carboxy-lyase (L-lysine-forming) | H+ + meso-2,6-Diaminopimelate -> CO2 + L-Lysine | cytosol | 4.1.1.20 | PRDB01000015_1_113 | -